One subsystem of blankName (saracardoso/Metabolic_Models), a genome-scale metabolic model of Homo sapiens: 118 reactions and 107 genes.

- arachidonate + H+ + NADPH + O2 => 7-HETE + H2O + NADP+ in the cytosol. MAR00931 (EC 1.14.14.1), encoded by CYP3A43 or CYP2D6 or CYP3A5 or CYP2C18 or CYP2E1 or CYP2J2 or CYP19A1 or CYP1B1 or CYP2C9 or CYP2C8 or CYP1A1 or CYP1A2 or CYP4B1 or CYP2U1 or CYP3A4 or CYP3A7 or CYP2C19 or CYP2S1 or CYP4F11 or CYP4Z1 or CYP4F12 or CYP4X1 or CYP4F8 or CYP2B6 or CYP2F1 or CYP2A13 or CYP2A7 or CYP2A6 or CYP3A7-CYP3A51P.
- arachidonate + H+ + NADPH + O2 => 8-HETE + H2O + NADP+ in the cytosol. MAR00932 (EC 1.14.14.1), encoded by CYP3A43 or CYP2D6 or CYP3A5 or CYP2C18 or CYP2E1 or CYP2J2 or CYP19A1 or CYP1B1 or CYP2C9 or CYP2C8 or CYP1A1 or CYP1A2 or CYP4B1 or CYP2U1 or CYP3A4 or CYP3A7 or CYP2C19 or CYP2S1 or CYP4F11 or CYP4Z1 or CYP4F12 or CYP4X1 or CYP4F8 or CYP2B6 or CYP2F1 or CYP2A13 or CYP2A7 or CYP2A6 or CYP3A7-CYP3A51P.
- arachidonate + H+ + NADPH + O2 => 9-HETE + H2O + NADP+ in the cytosol. MAR00933 (EC 1.14.14.1), encoded by CYP3A43 or CYP2D6 or CYP3A5 or CYP2C18 or CYP2E1 or CYP2J2 or CYP19A1 or CYP1B1 or CYP2C9 or CYP2C8 or CYP1A1 or CYP1A2 or CYP4B1 or CYP2U1 or CYP3A4 or CYP3A7 or CYP2C19 or CYP2S1 or CYP4F11 or CYP4Z1 or CYP4F12 or CYP4X1 or CYP4F8 or CYP2B6 or CYP2F1 or CYP2A13 or CYP2A7 or CYP2A6 or CYP3A7-CYP3A51P.
- arachidonate + H+ + NADPH + O2 => 10-HETE + H2O + NADP+ in the cytosol. MAR00934 (EC 1.14.14.1), encoded by CYP3A43 or CYP2D6 or CYP3A5 or CYP2C18 or CYP2E1 or CYP2J2 or CYP19A1 or CYP1B1 or CYP2C9 or CYP2C8 or CYP1A1 or CYP1A2 or CYP4B1 or CYP2U1 or CYP3A4 or CYP3A7 or CYP2C19 or CYP2S1 or CYP4F11 or CYP4Z1 or CYP4F12 or CYP4X1 or CYP4F8 or CYP2B6 or CYP2F1 or CYP2A13 or CYP2A7 or CYP2A6 or CYP3A7-CYP3A51P.
- arachidonate + H+ + NADPH + O2 => 11-HETE + H2O + NADP+ in the cytosol. MAR00935 (EC 1.14.14.1), encoded by CYP3A43 or CYP2D6 or CYP3A5 or CYP2C18 or CYP2E1 or CYP2J2 or CYP19A1 or CYP1B1 or CYP2C9 or CYP2C8 or CYP1A1 or CYP1A2 or CYP4B1 or CYP2U1 or CYP3A4 or CYP3A7 or CYP2C19 or CYP2S1 or CYP4F11 or CYP4Z1 or CYP4F12 or CYP4X1 or CYP4F8 or CYP2B6 or CYP2F1 or CYP2A13 or CYP2A7 or CYP2A6 or CYP3A7-CYP3A51P.
- arachidonate + H+ + NADPH + O2 => 13-HETE + H2O + NADP+ in the cytosol. MAR00936 (EC 1.14.14.1), encoded by CYP3A43 or CYP2D6 or CYP3A5 or CYP2C18 or CYP2E1 or CYP2J2 or CYP19A1 or CYP1B1 or CYP2C9 or CYP2C8 or CYP1A1 or CYP1A2 or CYP4B1 or CYP2U1 or CYP3A4 or CYP3A7 or CYP2C19 or CYP2S1 or CYP4F11 or CYP4Z1 or CYP4F12 or CYP4X1 or CYP4F8 or CYP2B6 or CYP2F1 or CYP2A13 or CYP2A7 or CYP2A6 or CYP3A7-CYP3A51P.
- arachidonate + H+ + NADPH + O2 => 16(R)-HETE + H2O + NADP+ in the cytosol. MAR00937 (EC 1.14.14.1), encoded by CYP3A43 or CYP2D6 or CYP3A5 or CYP2C18 or CYP2E1 or CYP2J2 or CYP19A1 or CYP1B1 or CYP2C9 or CYP2C8 or CYP1A1 or CYP1A2 or CYP4B1 or CYP2U1 or CYP3A4 or CYP3A7 or CYP2C19 or CYP2S1 or CYP4F11 or CYP4Z1 or CYP4F12 or CYP4X1 or CYP4F8 or CYP2B6 or CYP2F1 or CYP2A13 or CYP2A7 or CYP2A6. KEGG R07054; MetaNetX MNXR110764.
- arachidonate + H+ + NADPH + O2 => 17-HETE + H2O + NADP+ in the cytosol. MAR00938 (EC 1.14.14.1), encoded by CYP3A43 or CYP2D6 or CYP3A5 or CYP2C18 or CYP2E1 or CYP2J2 or CYP19A1 or CYP1B1 or CYP2C9 or CYP2C8 or CYP1A1 or CYP1A2 or CYP4B1 or CYP2U1 or CYP3A4 or CYP3A7 or CYP2C19 or CYP2S1 or CYP4F11 or CYP4Z1 or CYP4F12 or CYP4X1 or CYP4F8 or CYP2B6 or CYP2F1 or CYP2A13 or CYP2A7 or CYP2A6 or CYP3A7-CYP3A51P.
- arachidonate + H+ + NADPH + O2 => 18-HETE + H2O + NADP+ in the cytosol. MAR00939 (EC 1.14.14.1), encoded by CYP3A43 or CYP2D6 or CYP3A5 or CYP2C18 or CYP2E1 or CYP2J2 or CYP19A1 or CYP1B1 or CYP2C9 or CYP2C8 or CYP1A1 or CYP1A2 or CYP4B1 or CYP2U1 or CYP3A4 or CYP3A7 or CYP2C19 or CYP2S1 or CYP4F11 or CYP4Z1 or CYP4F12 or CYP4X1 or CYP4F8 or CYP2B6 or CYP2F1 or CYP2A13 or CYP2A7 or CYP2A6 or CYP3A7-CYP3A51P.
- arachidonate + H+ + NADPH + O2 => 19(S)-HETE + H2O + NADP+ in the cytosol. MAR00940 (EC 1.14.14.1), encoded by CYP3A43 or CYP2D6 or CYP3A5 or CYP2C18 or CYP2E1 or CYP2J2 or CYP19A1 or CYP1B1 or CYP2C9 or CYP2C8 or CYP1A1 or CYP1A2 or CYP4B1 or CYP2U1 or CYP3A4 or CYP3A7 or CYP2C19 or CYP2S1 or CYP4F11 or CYP4Z1 or CYP4F12 or CYP4X1 or CYP4F8 or CYP2B6 or CYP2F1 or CYP2A13 or CYP2A7 or CYP2A6. KEGG R07046; MetaNetX MNXR110756.
- arachidonate + H+ + NADPH + O2 => 20-hydroxy-arachidonate + H2O + NADP+ in the cytosol. MAR00941 (EC 1.14.15.3), encoded by CYP4A22 or CYP4A11. KEGG R07041; MetaNetX MNXR110751. Closed in the default model.
- arachidonate + H+ + NADPH + O2 => 5,6-EET + H2O + NADP+ in the cytosol. MAR00942 (EC 1.14.14.1), encoded by CYP3A43 or CYP2D6 or CYP3A5 or CYP2C18 or CYP2E1 or CYP2J2 or CYP19A1 or CYP1B1 or CYP2C9 or CYP2C8 or CYP1A1 or CYP1A2 or CYP4B1 or CYP2U1 or CYP3A4 or CYP3A7 or CYP2C19 or CYP2S1 or CYP4F11 or CYP4Z1 or CYP4F12 or CYP4X1 or CYP4F8 or CYP2B6 or CYP2F1 or CYP2A13 or CYP2A7 or CYP2A6. KEGG R07052; MetaNetX MNXR110762. Closed in the default model.
- 5,6-EET + H2O => 5,6-DHET in the cytosol. MAR00945 (EC 3.3.2.9, 3.3.2.10), encoded by EPHX2 or EPHX1. KEGG R07111; MetaNetX MNXR110819.
- arachidonate + FADH2 + O2 => 5,6-EET + FAD + H2O in the cytosol. MAR00943 (EC 1.14.14.1), encoded by CYP3A43 or CYP2D6 or CYP3A5 or CYP2C18 or CYP2E1 or CYP2J2 or CYP19A1 or CYP1B1 or CYP2C9 or CYP2C8 or CYP1A1 or CYP1A2 or CYP4B1 or CYP2U1 or CYP3A4 or CYP3A7 or CYP2C19 or CYP2S1 or CYP4F11 or CYP4Z1 or CYP4F12 or CYP4X1 or CYP4F8 or CYP2B6 or CYP2F1 or CYP2A13 or CYP2A7 or CYP2A6 or CYP3A7-CYP3A51P. PMID 8651708. MetaNetX MNXR103862. Closed in the default model.
- arachidonate + FADH2 + O2 => 5,6-EET + FAD + H2O in the endoplasmic reticulum. MAR00944 (EC 1.14.14.1), encoded by CYP3A43 or CYP2D6 or CYP3A5 or CYP2C18 or CYP2E1 or CYP2J2 or CYP19A1 or CYP1B1 or CYP2C9 or CYP2C8 or CYP1A1 or CYP1A2 or CYP4B1 or CYP2U1 or CYP3A4 or CYP3A7 or CYP2C19 or CYP2S1 or CYP4F11 or CYP4Z1 or CYP4F12 or CYP4X1 or CYP4F8 or CYP2B6 or CYP2F1 or CYP2A13 or CYP2A7 or CYP2A6 or CYP3A7-CYP3A51P. PMID 8651708. MetaNetX MNXR103862.
- arachidonate + H+ + NADPH + O2 => 8,9-EET + H2O + NADP+ in the cytosol. MAR00946 (EC 1.14.14.1), encoded by CYP3A43 or CYP2D6 or CYP3A5 or CYP2C18 or CYP2E1 or CYP2J2 or CYP19A1 or CYP1B1 or CYP2C9 or CYP2C8 or CYP1A1 or CYP1A2 or CYP4B1 or CYP2U1 or CYP3A4 or CYP3A7 or CYP2C19 or CYP2S1 or CYP4F11 or CYP4Z1 or CYP4F12 or CYP4X1 or CYP4F8 or CYP2B6 or CYP2F1 or CYP2A13 or CYP2A7 or CYP2A6. KEGG R07051; MetaNetX MNXR110761. Closed in the default model.
- 8,9-EET + H2O => 8,9-DHET in the cytosol. MAR00949 (EC 3.3.2.9, 3.3.2.10), encoded by EPHX2 or EPHX1. KEGG R07110; MetaNetX MNXR110818.
- arachidonate + FADH2 + O2 => 8,9-EET + FAD + H2O in the cytosol. MAR00947 (EC 1.14.14.1), encoded by CYP3A43 or CYP2D6 or CYP3A5 or CYP2C18 or CYP2E1 or CYP2J2 or CYP19A1 or CYP1B1 or CYP2C9 or CYP2C8 or CYP1A1 or CYP1A2 or CYP4B1 or CYP2U1 or CYP3A4 or CYP3A7 or CYP2C19 or CYP2S1 or CYP4F11 or CYP4Z1 or CYP4F12 or CYP4X1 or CYP4F8 or CYP2B6 or CYP2F1 or CYP2A13 or CYP2A7 or CYP2A6 or CYP3A7-CYP3A51P. PMID 8651708. MetaNetX MNXR103864. Closed in the default model.
- arachidonate + FADH2 + O2 => 8,9-EET + FAD + H2O in the endoplasmic reticulum. MAR00948 (EC 1.14.14.1), encoded by CYP3A43 or CYP2D6 or CYP3A5 or CYP2C18 or CYP2E1 or CYP2J2 or CYP19A1 or CYP1B1 or CYP2C9 or CYP2C8 or CYP1A1 or CYP1A2 or CYP4B1 or CYP2U1 or CYP3A4 or CYP3A7 or CYP2C19 or CYP2S1 or CYP4F11 or CYP4Z1 or CYP4F12 or CYP4X1 or CYP4F8 or CYP2B6 or CYP2F1 or CYP2A13 or CYP2A7 or CYP2A6 or CYP3A7-CYP3A51P. PMID 8651708. MetaNetX MNXR103864.
- arachidonate + H+ + NADPH + O2 => 11,12-EET + H2O + NADP+ in the cytosol. MAR00950 (EC 1.14.14.1), encoded by CYP3A43 or CYP2D6 or CYP3A5 or CYP2C18 or CYP2E1 or CYP2J2 or CYP19A1 or CYP1B1 or CYP2C9 or CYP2C8 or CYP1A1 or CYP1A2 or CYP4B1 or CYP2U1 or CYP3A4 or CYP3A7 or CYP2C19 or CYP2S1 or CYP4F11 or CYP4Z1 or CYP4F12 or CYP4X1 or CYP4F8 or CYP2B6 or CYP2F1 or CYP2A13 or CYP2A7 or CYP2A6. KEGG R07050; MetaNetX MNXR110760. Closed in the default model.
- 11,12-EET + H2O => 11,12-DHET in the cytosol. MAR00953 (EC 3.3.2.9, 3.3.2.10), encoded by EPHX2 or EPHX1. KEGG R07109; MetaNetX MNXR110817.
- 11,12-EET + ATP + CoA + 2 H2O + NAD+ + O2 => 9,10-epoxy-(6Z,12Z)-octadecadienoic acid + acetyl-CoA + AMP + H2O2 + NADH + PPi in the cytosol. MAR01065 (EC 1.1.1.35, 1.3.3.6, 2.3.1.154, 2.3.1.16, 3.1.2.2, 4.2.1.17, 5.1.99.4, 6.2.1.-), encoded by ACAA1 or HSD17B10 or HADHA or ACOX3 or ACOT7 or ACOT8 or ACOT2 or ECHS1 or SLC27A1 or HSD17B4 or BAAT or HADHB or HADH or SLC27A2 or SLC27A3 or AASDH or ACOX1 or ACSF2 or SLC27A4 or ACAA2 or ACSF3 or ACOT4 or ACOT1 or AMACR.
- 9,10-epoxy-(6Z,12Z)-octadecadienoic acid + ATP + CoA + 2 H2O + NAD+ + O2 => 7,8-epoxy-(4Z,10Z)-hexadecadienoic acid + acetyl-CoA + AMP + 2 H+ + H2O2 + NADH + PPi in the cytosol. MAR01066 (EC 1.1.1.35, 1.3.3.6, 2.3.1.154, 2.3.1.16, 3.1.2.2, 4.2.1.17, 5.1.99.4, 6.2.1.-), encoded by ACAA1 or HSD17B10 or HADHA or ACOX3 or ACOT7 or ACOT8 or ACOT2 or ECHS1 or SLC27A1 or HSD17B4 or BAAT or HADHB or HADH or SLC27A2 or SLC27A3 or AASDH or ACOX1 or ACSF2 or SLC27A4 or ACAA2 or ACSF3 or ACOT4 or ACOT1 or AMACR.
- 7,8-epoxy-(4Z,10Z)-hexadecadienoic acid + ATP + CoA + 2 H2O + NAD+ + O2 => 5,6-epoxy-(8Z)-tetradecenoic acid + acetyl-CoA + AMP + H2O2 + NADH + PPi in the cytosol. MAR01067 (EC 1.1.1.35, 1.3.3.6, 2.3.1.154, 2.3.1.16, 3.1.2.2, 4.2.1.17, 5.1.99.4, 6.2.1.-), encoded by ACAA1 or HSD17B10 or HADHA or ACOX3 or ACOT7 or ACOT8 or ACOT2 or ECHS1 or SLC27A1 or HSD17B4 or BAAT or HADHB or HADH or SLC27A2 or SLC27A3 or AASDH or ACOX1 or ACSF2 or SLC27A4 or ACAA2 or ACSF3 or ACOT4 or ACOT1 or AMACR.
- arachidonate + FADH2 + O2 => 11,12-EET + FAD + H2O in the cytosol. MAR00951 (EC 1.14.14.1), encoded by CYP3A43 or CYP2D6 or CYP3A5 or CYP2C18 or CYP2E1 or CYP2J2 or CYP19A1 or CYP1B1 or CYP2C9 or CYP2C8 or CYP1A1 or CYP1A2 or CYP4B1 or CYP2U1 or CYP3A4 or CYP3A7 or CYP2C19 or CYP2S1 or CYP4F11 or CYP4Z1 or CYP4F12 or CYP4X1 or CYP4F8 or CYP2B6 or CYP2F1 or CYP2A13 or CYP2A7 or CYP2A6 or CYP3A7-CYP3A51P. PMID 8651708. MetaNetX MNXR103863.
- arachidonate + H+ + NADPH + O2 => 14,15-EET + H2O + NADP+ in the cytosol. MAR00954 (EC 1.14.14.1), encoded by CYP3A43 or CYP2D6 or CYP3A5 or CYP2C18 or CYP2E1 or CYP2J2 or CYP19A1 or CYP1B1 or CYP2C9 or CYP2C8 or CYP1A1 or CYP1A2 or CYP4B1 or CYP2U1 or CYP3A4 or CYP3A7 or CYP2C19 or CYP2S1 or CYP4F11 or CYP4Z1 or CYP4F12 or CYP4X1 or CYP4F8 or CYP2B6 or CYP2F1 or CYP2A13 or CYP2A7 or CYP2A6. KEGG R07048; MetaNetX MNXR110758. Closed in the default model.
- 14,15-EET + H2O => 14,15-DHET in the cytosol. MAR00957 (EC 3.3.2.9, 3.3.2.10), encoded by EPHX2 or EPHX1. KEGG R07108; MetaNetX MNXR110816.
- 14,15-EET + ATP + CoA + 2 H2O + NAD+ + O2 => 12,13-epoxy-(6Z,9Z)-octadecadienoic acid + acetyl-CoA + AMP + H2O2 + NADH + PPi in the cytosol. MAR01068 (EC 1.1.1.35, 1.3.3.6, 2.3.1.154, 2.3.1.16, 3.1.2.2, 4.2.1.17, 5.1.99.4, 6.2.1.-), encoded by ACAA1 or HSD17B10 or HADHA or ACOX3 or ACOT7 or ACOT8 or ACOT2 or ECHS1 or SLC27A1 or HSD17B4 or BAAT or HADHB or HADH or SLC27A2 or SLC27A3 or AASDH or ACOX1 or ACSF2 or SLC27A4 or ACAA2 or ACSF3 or ACOT4 or ACOT1 or AMACR.
- 12,13-epoxy-(6Z,9Z)-octadecadienoic acid + ATP + CoA + 2 H2O + NAD+ + O2 => 10,11-epoxy-(4Z,7Z)-hexadecadienoic acid + acetyl-CoA + AMP + 2 H+ + H2O2 + NADH + PPi in the cytosol. MAR01069 (EC 1.1.1.35, 1.3.3.6, 2.3.1.154, 2.3.1.16, 3.1.2.2, 4.2.1.17, 5.1.99.4, 6.2.1.-), encoded by ACAA1 or HSD17B10 or HADHA or ACOX3 or ACOT7 or ACOT8 or ACOT2 or ECHS1 or SLC27A1 or HSD17B4 or BAAT or HADHB or HADH or SLC27A2 or SLC27A3 or AASDH or ACOX1 or ACSF2 or SLC27A4 or ACAA2 or ACSF3 or ACOT4 or ACOT1 or AMACR.
- 10,11-epoxy-(4Z,7Z)-hexadecadienoic acid + ATP + CoA + H+ + 2 H2O + NAD+ + O2 => 8,9-epoxy-(5Z)-tetradecenoic acid + acetyl-CoA + AMP + H2O2 + NADH + PPi in the cytosol. MAR01070 (EC 1.1.1.35, 1.3.3.6, 2.3.1.154, 2.3.1.16, 3.1.2.2, 4.2.1.17, 5.1.99.4, 6.2.1.-), encoded by ACAA1 or HSD17B10 or HADHA or ACOX3 or ACOT7 or ACOT8 or ACOT2 or ECHS1 or SLC27A1 or HSD17B4 or BAAT or HADHB or HADH or SLC27A2 or SLC27A3 or AASDH or ACOX1 or ACSF2 or SLC27A4 or ACAA2 or ACSF3 or ACOT4 or ACOT1 or AMACR.
- arachidonate + FADH2 + O2 => 14,15-EET + FAD + H2O in the cytosol. MAR00955 (EC 1.14.14.1), encoded by CYP3A43 or CYP2D6 or CYP3A5 or CYP2C18 or CYP2E1 or CYP2J2 or CYP19A1 or CYP1B1 or CYP2C9 or CYP2C8 or CYP1A1 or CYP1A2 or CYP4B1 or CYP2U1 or CYP3A4 or CYP3A7 or CYP2C19 or CYP2S1 or CYP4F11 or CYP4Z1 or CYP4F12 or CYP4X1 or CYP4F8 or CYP2B6 or CYP2F1 or CYP2A13 or CYP2A7 or CYP2A6 or CYP3A7-CYP3A51P. PMID 8651708. MetaNetX MNXR103865. Closed in the default model.
- arachidonate + FADH2 + O2 => 14,15-EET + FAD + H2O in the endoplasmic reticulum. MAR00956 (EC 1.14.14.1), encoded by CYP3A43 or CYP2D6 or CYP3A5 or CYP2C18 or CYP2E1 or CYP2J2 or CYP19A1 or CYP1B1 or CYP2C9 or CYP2C8 or CYP1A1 or CYP1A2 or CYP4B1 or CYP2U1 or CYP3A4 or CYP3A7 or CYP2C19 or CYP2S1 or CYP4F11 or CYP4Z1 or CYP4F12 or CYP4X1 or CYP4F8 or CYP2B6 or CYP2F1 or CYP2A13 or CYP2A7 or CYP2A6 or CYP3A7-CYP3A51P. PMID 8651708. MetaNetX MNXR103865.
- arachidonate + O2 => 5(S)-HPETE in the cytosol. MAR00958 (EC 1.13.11.34), encoded by ALOX5. PMID 3118366, 3164719, 3006030. KEGG R01595; MetaNetX MNXR124874.
- 5(S)-HPETE => H2O + leukotriene A4 in the cytosol. MAR00959 (EC 1.13.11.34), encoded by ALOX5. PMID 3164719, 3118366, 3006030. KEGG R03058; MetaNetX MNXR107920.
- 5(S)-HPETE + 2 GSH => 5(S)-HETE + GSSG + H2O in the cytosol. MAR00960 (EC 1.11.1.9), encoded by GPX7 or PRDX6 or GPX8 or GPX4 or GPX2 or GPX6 or GPX3 or GPX5 or GPX1. KEGG R07034; MetaNetX MNXR110745. Closed in the default model.
- 5(S)-HETE + 2 H+ + O2 => H2O + leukotriene B4 in the cytosol. MAR00961 (EC 1.13.11.31), encoded by ALOX12. PMID 1326548, 7929234. MetaNetX MNXR103948. Closed in the default model.
- leukotriene B4 + NADP+ <=> 5-oxo-12-HETE + H+ + NADPH in the cytosol. Carbonyl Reductase (NADPH) (EC 1.1.1.184), encoded by CBR1 or CBR3. PMID 1326548, 7929234. MetaNetX MNXR103916.
- 5-oxo-12-HETE <=> 5-oxo-6-trans-LTB4 in the cytosol. MAR00979, no gene assigned. PMID 1326548, 7929234. MetaNetX MNXR103915.
- H+ + leukotriene B4 + NADPH + O2 => 5,12,20-TriHETE + H2O + NADP+ in the cytosol. Leukotriene-B4 20-Monooxygenase (EC 1.14.13.30), no gene assigned. PMID 10224163, 2377602, 9837935. MetaNetX MNXR103940.
- 5(S)-HETE + H+ + NADPH + O2 => 20-hydroxy-5S-HETE + H2O + NADP+ in the cytosol. MAR00969 (EC 1.14.13.30), encoded by CYP4F11 or CYP4F22 or CYP4F2 or CYP4F8 or CYP4F3. PMID 7929234, 1326548. MetaNetX MNXR103917.
- 5(S)-HETE + 2 H+ + O2 => 5,15-DiHETE + H2O in the cytosol. MAR00971 (EC 1.13.11.34), encoded by ALOX5. PMID 1326548, 7929234. MetaNetX MNXR103918.
- 5(S)-HETE + NADP+ => 5-oxo-ETE + H+ + NADPH in the cytosol. MAR00973 (EC 1.1.1.184), encoded by DHRS4 or CBR1 or CBR3. PMID 1326548, 7929234. MetaNetX MNXR103919. Closed in the default model.
- 5-oxo-ETE + 2 H+ + O2 => 5-oxo-12-HETE + H2O in the cytosol. MAR00976 (EC 1.13.11.31), encoded by ALOX12. PMID 7929234, 1326548. MetaNetX MNXR103949. Closed in the default model.
- 2 5-oxo-ETE + O2 => 2 5-oxo-12-HETE in the cytosol. Arachidonate 12-Lipoxygenase (EC 1.13.11.31), encoded by ALOX12. PMID 1326548, 7929234. MetaNetX MNXR103949. Closed in the default model.
- 5(S)-HPETE + 2 GSH => 5(S)-HETE + GSSG + H2O in the mitochondria. MAR00963 (EC 1.11.1.9), encoded by GPX7 or PRDX6 or GPX8 or GPX4 or GPX2 or GPX6 or GPX3 or GPX5 or GPX1. KEGG R07034; MetaNetX MNXR110745.
- 5(S)-HETE + 2 H+ + O2 => H2O + leukotriene B4 in the mitochondria. MAR00964 (EC 1.13.11.31), encoded by ALOX12. PMID 1326548, 7929234. MetaNetX MNXR103948. Closed in the default model.
- leukotriene B4 + NADP+ <=> H+ + NADPH + 5-oxo-12-HETE in the mitochondria. Carbonyl Reductase (NADPH) (EC 1.1.1.184), encoded by DHRS4. PMID 1326548, 7929234. MetaNetX MNXR103916.
- 5(S)-HETE + NADP+ <=> H+ + NADPH + 5-oxo-ETE in the mitochondria. Carbonyl Reductase (NADPH) (EC 1.1.1.184), encoded by DHRS4. PMID 1326548, 7929234. MetaNetX MNXR103919.
- O2 + 2 5-oxo-ETE => 2 5-oxo-12-HETE in the mitochondria. Arachidonate 12-Lipoxygenase (EC 1.13.11.31), no gene assigned. PMID 1326548, 7929234. MetaNetX MNXR103949.
- 5(S)-HETE + 2 H+ + O2 => H2O + leukotriene B4 in the endoplasmic reticulum. MAR00967 (EC 1.13.11.31), encoded by ALOX12. PMID 1326548, 7929234. MetaNetX MNXR103948. Closed in the default model.
- 5,12-DiHETE + NADP+ => 5-oxo-12-HETE + H+ + NADPH in the cytosol. MAR00980 (EC 1.1.1.184), encoded by DHRS4 or CBR1 or CBR3. PMID 7929234, 1326548. MetaNetX MNXR103916. Closed in the default model.
- 5,12-DiHETE + H+ + NADPH + O2 => 5,12,20-TriHETE + H2O + NADP+ in the cytosol. MAR00981 (EC 1.14.13.30), encoded by CYP4F11 or CYP4F22 or CYP4F2 or CYP4F8 or CYP4F3. PMID 9837935, 2377602, 10224163. MetaNetX MNXR103940. Closed in the default model.
- arachidonate + O2 => 15(S)-HPETE in the cytosol. MAR00983 (EC 1.13.11.33), encoded by ALOX15 or ALOX15B. KEGG R01593; MetaNetX MNXR107075. Closed in the default model.
- 15(S)-HPETE <=> 15H-11,12-EETA in the cytosol. MAR00991 (EC 1.14.14.1), encoded by CYP3A43 or CYP2D6 or CYP3A5 or CYP2C18 or CYP2E1 or CYP2J2 or CYP19A1 or CYP1B1 or CYP2C9 or CYP2C8 or CYP1A1 or CYP1A2 or CYP4B1 or CYP2U1 or CYP3A4 or CYP3A7 or CYP2C19 or CYP2S1 or CYP4F11 or CYP4Z1 or CYP4F12 or CYP4X1 or CYP4F8 or CYP2B6 or CYP2F1 or CYP2A13 or CYP2A7 or CYP2A6. KEGG R07042; MetaNetX MNXR110752.
- 11,12,15-THETA <=> 15H-11,12-EETA + H2O in the cytosol. MAR00992 (EC 1.14.14.1), encoded by CYP3A43 or CYP2D6 or CYP3A5 or CYP2C18 or CYP2E1 or CYP2J2 or CYP19A1 or CYP1B1 or CYP2C9 or CYP2C8 or CYP1A1 or CYP1A2 or CYP4B1 or CYP2U1 or CYP3A4 or CYP3A7 or CYP2C19 or CYP2S1 or CYP4F11 or CYP4Z1 or CYP4F12 or CYP4X1 or CYP4F8 or CYP2B6 or CYP2F1 or CYP2A13 or CYP2A7 or CYP2A6. KEGG R07044; MetaNetX MNXR110754.
- 11h-14,15-EETA <=> 15(S)-HPETE in the cytosol. MAR00993 (EC 1.14.14.1), encoded by CYP3A43 or CYP2D6 or CYP3A5 or CYP2C18 or CYP2E1 or CYP2J2 or CYP19A1 or CYP1B1 or CYP2C9 or CYP2C8 or CYP1A1 or CYP1A2 or CYP4B1 or CYP2U1 or CYP3A4 or CYP3A7 or CYP2C19 or CYP2S1 or CYP4F11 or CYP4Z1 or CYP4F12 or CYP4X1 or CYP4F8 or CYP2B6 or CYP2F1 or CYP2A13 or CYP2A7 or CYP2A6. KEGG R07043; MetaNetX MNXR110753.
- 15(S)-HPETE + O2 => 5,6-epoxytetraene + H2O2 in the cytosol. MAR01015 (EC 1.13.11.34), encoded by ALOX5. PMID 9870464, 11323741. MetaNetX MNXR103777.
- 5,6-epoxytetraene + H2O <=> lipoxin B4 in the cytosol. MAR01020 (EC 3.3.2.9, 3.3.2.10), encoded by EPHX2 or EPHX1. PMID 11323741, 9870464. KEGG R07032; MetaNetX MNXR103779, MNXR110744.
- 5,6-epoxytetraene + H2O => lipoxin A4 in the cytosol. MAR01025 (EC 3.3.2.9, 3.3.2.10), encoded by EPHX2 or EPHX1. PMID 9870464, 11323741. KEGG R07031; MetaNetX MNXR103780, MNXR110743. Closed in the default model.
- arachidonate + O2 => 15(S)-HPETE in the nucleus. MAR00985 (EC 1.13.11.33), encoded by ALOX15 or ALOX15B. KEGG R01593.
- 14,15-DiHETE <=> 15(S)-HPETE in the nucleus. MAR01011 (EC 1.13.11.31), encoded by ALOX12. PMID 10224163. KEGG R07043; MetaNetX MNXR103778.
- 15(S)-HPETE + O2 => 5,6-epoxytetraene + H2O2 in the nucleus. MAR01016 (EC 1.13.11.34), encoded by ALOX5. PMID 9870464, 11323741. MetaNetX MNXR103777.
- 5,6-epoxytetraene + H2O <=> lipoxin B4 in the nucleus. MAR01021 (EC 3.3.2.9, 3.3.2.10), encoded by EPHX2 or EPHX1. PMID 11323741, 9870464. KEGG R07032; MetaNetX MNXR103779, MNXR110744.
- 5,6-epoxytetraene + H2O <=> lipoxin A4 in the nucleus. MAR01026 (EC 3.3.2.9, 3.3.2.10), encoded by EPHX2 or EPHX1. PMID 9870464, 11323741. KEGG R07031; MetaNetX MNXR110743.
- arachidonate + O2 => 15(S)-HPETE in the endoplasmic reticulum. MAR00986 (EC 1.13.11.33), encoded by ALOX15 or ALOX15B. KEGG R01593.
- 15(S)-HPETE + O2 => 5,6-epoxytetraene + H2O2 in the endoplasmic reticulum. MAR01017 (EC 1.13.11.34), encoded by ALOX5. PMID 9870464, 11323741. MetaNetX MNXR103777.
- 5,6-epoxytetraene + H2O <=> lipoxin B4 in the endoplasmic reticulum. MAR01022 (EC 3.3.2.9, 3.3.2.10), encoded by EPHX2 or EPHX1. PMID 11323741, 9870464. KEGG R07032; MetaNetX MNXR103779, MNXR110744.
- 5,6-epoxytetraene + H2O <=> lipoxin A4 in the endoplasmic reticulum. MAR01027 (EC 3.3.2.9, 3.3.2.10), encoded by EPHX2 or EPHX1. PMID 9870464, 11323741. KEGG R07031; MetaNetX MNXR103780, MNXR110743.
- 11,14,15-THETA <=> 11h-14,15-EETA + H2O in the cytosol. MAR00994 (EC 1.14.14.1), encoded by CYP3A43 or CYP2D6 or CYP3A5 or CYP2C18 or CYP2E1 or CYP2J2 or CYP19A1 or CYP1B1 or CYP2C9 or CYP2C8 or CYP1A1 or CYP1A2 or CYP4B1 or CYP2U1 or CYP3A4 or CYP3A7 or CYP2C19 or CYP2S1 or CYP4F11 or CYP4Z1 or CYP4F12 or CYP4X1 or CYP4F8 or CYP2B6 or CYP2F1 or CYP2A13 or CYP2A7 or CYP2A6. KEGG R07045; MetaNetX MNXR110755.
- arachidonate + H+ + NADPH + O2 => 15(R)-HETE + H2O + NADP+ in the cytosol. MAR00995 (EC 1.14.99.1), encoded by PTGS2 or PTGS1.
- 15(R)-HETE + O2 => (5S,6S)-epoxy-(15R)-hydroxy-ETE + H2O in the cytosol. MAR00998 (EC 1.13.11.34), encoded by ALOX5. PMID 11323741, 11323741, 9870464. MetaNetX MNXR103597.
- (5S,6S)-epoxy-(15R)-hydroxy-ETE + H2O <=> 15-epi-lipoxin A4 in the cytosol. MAR01002 (EC 3.3.2.9, 3.3.2.10), encoded by EPHX2 or EPHX1. PMID 11323741, 9870464, 11323741. MetaNetX MNXR103586.
- (5S,6S)-epoxy-(15R)-hydroxy-ETE + H2O <=> 15-epi-lipoxin B4 in the cytosol. MAR01006 (EC 3.3.2.9, 3.3.2.10), encoded by EPHX2 or EPHX1. PMID 11323741, 11323741, 9870464. MetaNetX MNXR103588.
- arachidonate + H+ + NADPH + O2 => 15(R)-HETE + H2O + NADP+ in the endoplasmic reticulum. MAR00997 (EC 1.14.99.1), encoded by PTGS2 or PTGS1.
- 15(R)-HETE + O2 => (5S,6S)-epoxy-(15R)-hydroxy-ETE + H2O in the endoplasmic reticulum. MAR01000 (EC 1.13.11.34), encoded by ALOX5. PMID 11323741, 11323741, 9870464. MetaNetX MNXR103597.
- (5S,6S)-epoxy-(15R)-hydroxy-ETE + H2O <=> 15-epi-lipoxin A4 in the endoplasmic reticulum. MAR01004 (EC 3.3.2.9, 3.3.2.10), encoded by EPHX2 or EPHX1. PMID 11323741, 9870464, 11323741. MetaNetX MNXR103586.
- (5S,6S)-epoxy-(15R)-hydroxy-ETE + H2O <=> 15-epi-lipoxin B4 in the endoplasmic reticulum. MAR01008 (EC 3.3.2.9, 3.3.2.10), encoded by EPHX2 or EPHX1. PMID 11323741, 11323741, 9870464. MetaNetX MNXR103588.
- 14,15-DiHETE => 15(S)-HPETE in the cytosol. MAR01010 (EC 1.13.11.31), encoded by ALOX12. PMID 10224163. KEGG R07043; MetaNetX MNXR103778. Closed in the default model.
- 14,15-DiHETE + 2 H+ + O2 => H2O + lipoxin B4 in the cytosol. MAR01013 (EC 1.13.11.34), encoded by ALOX5. PMID 9870464, 11323741. MetaNetX MNXR103782.
- 14,15-DiHETE + 2 H+ + O2 => H2O + lipoxin B4 in the nucleus. MAR01014 (EC 1.13.11.34), encoded by ALOX5. PMID 9870464, 11323741. MetaNetX MNXR103782.
- arachidonate + O2 => 12(S)-HPETE in the cytosol. MAR01029 (EC 1.13.11.31), encoded by ALOX12. KEGG R01596; MetaNetX MNXR107078. Closed in the default model.
- 12(S)-HPETE + 2 GSH => 12(S)-HETE + GSSG + H2O in the cytosol. MAR01037 (EC 1.13.11.31), encoded by ALOX12.
- 12(S)-HETE + NADP+ => 12-oxoETE + H+ + NADPH in the cytosol. MAR01040, no gene assigned.
- 12(S)-HETE + H+ + NADPH + O2 => 12,20-diHETE + H2O + NADP+ in the cytosol. MAR01071 (EC 1.14.13.30), encoded by CYP4F11 or CYP4F22 or CYP4F2 or CYP4F8 or CYP4F3. PMID 3040745. MetaNetX MNXR103946.
- 12(S)-HETE + 2 H+ + O2 => 11,12-dihydroxy-(5E,7E,9E,14Z)-eicosatetraenoate + H2O in the cytosol. MAR01073 (EC 1.13.11.31), encoded by ALOX12.
- 12(S)-HETE + H+ + NADH <=> 12-hetre + NAD+ in the cytosol. MAR01074 (EC 1.3.1.-), encoded by PTGR1 or HSD17B12 or TECRL.
- 12(S)-HETE + 2 H+ + O2 => H2O + leukotriene B4 in the cytosol. MAR01075 (EC 1.13.11.34), encoded by ALOX5. PMID 9837935, 2377602, 10224163. MetaNetX MNXR103939.
- 12(S)-HPETE <=> hepoxilin B3 in the cytosol. MAR01041 (EC 5.4.4.-), no gene assigned. KEGG R07040; MetaNetX MNXR110750.
- H2O + hepoxilin B3 <=> trioxilin B3 in the cytosol. MAR01042, no gene assigned. KEGG R07037; MetaNetX MNXR110747.
- 12(S)-HPETE <=> hepoxilin A3 in the cytosol. MAR01043 (EC 1.11.1.9), encoded by GPX7 or PRDX6 or GPX8 or GPX4 or GPX2 or GPX6 or GPX3 or GPX5 or GPX1. PMID 9837935, 3942774, 2377602, 10224163. KEGG R07039; MetaNetX MNXR103944, MNXR110749.
- GSH + hepoxilin A3 <=> hepoxilin A3-c in the cytosol. MAR01050 (EC 2.5.1.18), encoded by MGST1 or GSTO2 or GSTP1 or MGST2 or GSTT2 or GSTZ1 or GSTT2B or GSTM1 or GSTM5 or GSTM3 or MGST3 or PTGES or GSTO1 or HPGDS or GSTM4 or GSTA4 or GSTA3 or GSTA5 or GSTK1 or GSTM2 or GSTA1 or GSTA2. PMID 9755286. MetaNetX MNXR103945.
- H2O + hepoxilin A3 <=> trioxilin A3 in the cytosol. MAR01055 (EC 3.3.2.9, 3.3.2.10), encoded by EPHX2 or EPHX1. PMID 3942774. MetaNetX MNXR103943.
- H+ + hepoxilin A3 + NADPH + O2 => 20-OH-hepoxilin A3 + H2O + NADP+ in the cytosol. MAR01059 (EC 1.14.13.30), encoded by CYP4F11 or CYP4F22 or CYP4F2 or CYP4F8 or CYP4F3. PMID 9837935, 2377602, 10224163. MetaNetX MNXR103942.
- arachidonate + O2 => 12(S)-HPETE in the extracellular. MAR01030 (EC 1.13.11.31), encoded by ALOX12. KEGG R01596; MetaNetX MNXR107078. Closed in the default model.
- 12(S)-HPETE <=> hepoxilin A3 in the extracellular. MAR01045 (EC 1.11.1.9), encoded by GPX7 or PRDX6 or GPX8 or GPX4 or GPX2 or GPX6 or GPX3 or GPX5 or GPX1. PMID 9837935, 3942774, 2377602, 10224163. KEGG R07039; MetaNetX MNXR103944.
- arachidonate + O2 => 12(S)-HPETE in the endoplasmic reticulum. MAR01033 (EC 1.13.11.31), encoded by ALOX12. KEGG R01596; MetaNetX MNXR107078.
- 12(S)-HPETE + 2 GSH => 12(S)-HETE + GSSG + H2O in the endoplasmic reticulum. MAR01039 (EC 1.13.11.31), encoded by ALOX12.
- 12(S)-HETE + H+ + NADPH + O2 => 12,20-diHETE + H2O + NADP+ in the endoplasmic reticulum. MAR01072 (EC 1.14.13.30), encoded by CYP4F11 or CYP4F22 or CYP4F2 or CYP4F8 or CYP4F3. PMID 3040745. MetaNetX MNXR103946.
- 12(S)-HETE + 2 H+ + O2 => H2O + leukotriene B4 in the endoplasmic reticulum. MAR01077 (EC 1.13.11.34), encoded by ALOX5. PMID 9837935, 2377602, 10224163. MetaNetX MNXR103939.
- 12(S)-HPETE <=> hepoxilin A3 in the endoplasmic reticulum. MAR01049 (EC 1.11.1.9), encoded by GPX7 or PRDX6 or GPX8 or GPX4 or GPX2 or GPX6 or GPX3 or GPX5 or GPX1. PMID 9837935, 3942774, 2377602, 10224163. KEGG R07039; MetaNetX MNXR103944.
- H2O + hepoxilin A3 <=> trioxilin A3 in the endoplasmic reticulum. MAR01057 (EC 3.3.2.9, 3.3.2.10), encoded by EPHX2 or EPHX1. PMID 3942774. MetaNetX MNXR103943.
- H+ + hepoxilin A3 + NADPH + O2 => 20-OH-hepoxilin A3 + H2O + NADP+ in the endoplasmic reticulum. MAR01061 (EC 1.14.13.30), encoded by CYP4F11 or CYP4F22 or CYP4F2 or CYP4F8 or CYP4F3. PMID 9837935, 2377602, 10224163. MetaNetX MNXR103942.
- arachidonate + O2 => 8(S)-HPETE in the cytosol. MAR01062 (EC 1.13.11.31), encoded by ALOX12. KEGG R07053; MetaNetX MNXR110763.
- 8(S)-HPETE + 2 GSH => 8(S)-HETE + GSSG + H2O in the cytosol. MAR01063 (EC 1.13.11.31), encoded by ALOX12.
- arachidonate + O2 => (11R)-HPETE in the cytosol. MAR01064 (EC 1.13.11.31), encoded by ALOX12. KEGG R07047; MetaNetX MNXR110757.
- arachidonyl-CoA + H2O => arachidonate + CoA + H+ in the peroxisome. MAR03015 (EC 3.1.2.2, 3.1.2.22), encoded by ACOT7 or ACOT2 or PPT1 or BAAT or ACOT4 or ACOT1 or ACOT6 or PPT2 or EGFL8. PMID 10092594, 6151837. KEGG R08183; MetaNetX MNXR105320, MNXR99131. Closed in the default model.
- arachidonate + O2 => 15(S)-HPETE in the peroxisome. MAR00987 (EC 1.13.11.33), encoded by ALOX15 or ALOX15B. KEGG R01593.
- 15(S)-HPETE + O2 => 5,6-epoxytetraene + H2O2 in the peroxisome. MAR01018 (EC 1.13.11.34), encoded by ALOX5. PMID 9870464, 11323741. MetaNetX MNXR103777.
- 5,6-epoxytetraene + H2O <=> lipoxin B4 in the peroxisome. MAR01023 (EC 3.3.2.9, 3.3.2.10), encoded by EPHX2 or EPHX1. PMID 11323741, 9870464. KEGG R07032; MetaNetX MNXR103779, MNXR110744.
- 5,6-epoxytetraene + H2O <=> lipoxin A4 in the peroxisome. MAR01028 (EC 3.3.2.9, 3.3.2.10), encoded by EPHX2 or EPHX1. PMID 9870464, 11323741. KEGG R07031; MetaNetX MNXR103780, MNXR110743.
- arachidonate + H+ + NADPH + O2 => 15(R)-HETE + H2O + NADP+ in the peroxisome. MAR00996 (EC 1.14.99.1), encoded by PTGS2 or PTGS1.
- 15(R)-HETE + O2 => (5S,6S)-epoxy-(15R)-hydroxy-ETE + H2O in the peroxisome. MAR00999 (EC 1.13.11.34), encoded by ALOX5. PMID 11323741, 11323741, 9870464. MetaNetX MNXR103597.
- (5S,6S)-epoxy-(15R)-hydroxy-ETE + H2O <=> 15-epi-lipoxin A4 in the peroxisome. MAR01003 (EC 3.3.2.9, 3.3.2.10), encoded by EPHX2 or EPHX1. PMID 11323741, 9870464, 11323741. MetaNetX MNXR103586.
- (5S,6S)-epoxy-(15R)-hydroxy-ETE + H2O <=> 15-epi-lipoxin B4 in the peroxisome. MAR01007 (EC 3.3.2.9, 3.3.2.10), encoded by EPHX2 or EPHX1. PMID 11323741, 11323741, 9870464. MetaNetX MNXR103588.
- arachidonate + O2 => 12(S)-HPETE in the peroxisome. MAR01034 (EC 1.13.11.31), encoded by ALOX12. KEGG R01596; MetaNetX MNXR107078.
- 12(S)-HPETE <=> hepoxilin A3 in the peroxisome. MAR01048 (EC 1.11.1.9), encoded by GPX7 or PRDX6 or GPX8 or GPX4 or GPX2 or GPX6 or GPX3 or GPX5 or GPX1. PMID 9837935, 3942774, 2377602, 10224163. KEGG R07039; MetaNetX MNXR103944.
- GSH + hepoxilin A3 <=> hepoxilin A3-c in the peroxisome. MAR01054 (EC 2.5.1.18), encoded by MGST1 or GSTO2 or GSTP1 or MGST2 or GSTT2 or GSTZ1 or GSTT2B or GSTM1 or GSTM5 or GSTM3 or MGST3 or PTGES or GSTO1 or HPGDS or GSTM4 or GSTA4 or GSTA3 or GSTA5 or GSTK1 or GSTM2 or GSTA1 or GSTA2. PMID 9755286. MetaNetX MNXR103945.
- H2O + hepoxilin A3 <=> trioxilin A3 in the peroxisome. MAR01058 (EC 3.3.2.9, 3.3.2.10), encoded by EPHX2 or EPHX1. PMID 3942774. MetaNetX MNXR103943.

Subsystem: Arachidonic acid metabolism